Arginine and proline metabolism in Tetragenococcus halophilus NBRC 12172
Subsystem of KBase model GCF_000283615.1, a genome-scale metabolic model of Tetragenococcus halophilus NBRC 12172. It holds 11 reactions and 10 genes.
The model file names no subsystems; reactions are grouped by the subsystem or pathway that their identifiers have in BiGG, VMH, KEGG or MetaCyc, so a group may be only a fragment of its pathway.

1. ATP:L-glutamate 5-phosphotransferase (rxn00179_c0), EC 2.7.2.11
   ATP + L-Glutamate <-> ADP + L-Glutamyl 5-phosphate  (cytosol)
   Genes: TEH_RS00100

2. L-glutamate-5-semialdehyde:NADP+ 5-oxidoreductase (phosphorylating) (rxn02373_c0), EC 1.2.1.41
   NADPH + H+ + L-Glutamyl 5-phosphate -> NADP + Phosphate + L-Glutamate5-semialdehyde  (cytosol)
   Genes: TEH_RS00095

3. L-glutamate 5-semialdehyde dehydratase (spontaneous) (rxn02374_c0)
   L-Glutamate5-semialdehyde -> H2O + H+ + 1-Pyrroline-5-carboxylate  (cytosol)

4. L-Proline:NADP+ 5-oxidoreductase (rxn00931_c0), EC 1.5.1.2
   NADP + L-Proline <-> NADPH + 2 H+ + 1-Pyrroline-5-carboxylate  (cytosol)
   Genes: TEH_RS01005

5. L-Proline:NAD+ 5-oxidoreductase (rxn00929_c0), EC 1.5.1.2
   NAD + L-Proline <-> NADH + 2 H+ + 1-Pyrroline-5-carboxylate  (cytosol)
   Genes: TEH_RS01005

6. L-Ornithine:2-oxo-acid aminotransferase (rxn00467_c0), EC 2.6.1.13
   L-Glutamate + L-Glutamate5-semialdehyde -> 2-Oxoglutarate + Ornithine  (cytosol)

7. L-ornithine ammonia-lyase (cyclizing; L-proline-forming) (rxn00471_c0), EC 4.3.1.12
   Ornithine -> NH3 + L-Proline  (cytosol)
   Genes: TEH_RS05270

8. N2-Acetyl-L-ornithine amidohydrolase (rxn00469_c0), EC 3.5.1.14, 3.5.1.16
   H2O + N-Acetylornithine <-> Acetate + Ornithine  (cytosol)
   Genes: TEH_RS05865 and TEH_RS06005 and TEH_RS03030

9. Carbamoyl-phosphate:L-ornithine carbamoyltransferase (rxn01019_c0), EC 2.1.3.3
   Ornithine + Carbamoylphosphate -> Phosphate + H+ + Citrulline  (cytosol)
   Genes: TEH_RS00640 and TEH_RS12300

10. L-ornithine carboxy-lyase (putrescine-forming) (rxn00470_c0), EC 4.1.1.17
   Ornithine + H+ -> CO2 + Putrescine  (cytosol)

11. L-Arginine iminohydrolase (rxn00395_c0), EC 3.5.3.6
   H2O + L-Arginine -> NH3 + Citrulline  (cytosol)
   Genes: TEH_RS12305

Genes: TEH_RS00100, TEH_RS12305, TEH_RS05270, TEH_RS01005, TEH_RS05865, TEH_RS06005, TEH_RS03030, TEH_RS00095, TEH_RS00640, TEH_RS12300